One subsystem of LF82 (PaulineGHG/aucomana), a genome-scale metabolic model of an organism or community that the file does not name: 9 reactions and 14 genes.

1. CTP diphosphohydrolase
   H2O + CTP → H+ + phosphate + CDP  (cytosol)
   Genes: LF82_1828

2. ribonucleoside-diphosphate reductase 2
   CDP + a reduced thioredoxin → dCDP + an oxidized thioredoxin + H2O  (cytosol)
   Genes: (LF82_1515) or (LF82_1512) or (LF82_1514) or (LF82_1511) or (LF82_2046)

3. Nucleoside diphosphate kinase
   dCDP + ATP → dCTP + ADP  (cytosol)
   Genes: LF82_1474

4. ribonucleoside-diphosphate reductase 2
   UDP + a reduced thioredoxin → dUDP + an oxidized thioredoxin + H2O  (cytosol)
   Genes: (LF82_1515) or (LF82_1512) or (LF82_1514) or (LF82_1511) or (LF82_2046)

5. Nucleoside diphosphate kinase
   dUDP + ATP → dUTP + ADP  (cytosol)
   Genes: LF82_1474

6. Deoxyuridine 5'-triphosphate nucleotidohydrolase
   dUTP + H2O → H+ + dUMP + diphosphate  (cytosol)
   Genes: LF82_0534

7. Thymidylate synthase
   a 5,10-methylenetetrahydrofolate + dUMP → dTMP + a 7,8-dihydrofolate  (cytosol)
   Genes: (LF82_2267) or (LF82_3396)

8. Thymidylate kinase
   ATP + dTMP → ADP + dTDP  (cytosol)
   Genes: (LF82_2273) or (LF82_3536) or (LF82_0685) or (LF82_2708)

9. Nucleoside diphosphate kinase
   dTDP + ATP → dTTP + ADP  (cytosol)
   Genes: LF82_1474

Subsystem: pyrimidine deoxyribonucleotides de novo biosynthesis I